One subsystem of SRR9222289.asm1 (Gibbons-Lab/2021_microbiome_course_data), a genome-scale metabolic model of an organism or community that the file does not name: 29 reactions and 48 genes.
The model file names no subsystems; reactions are grouped by the subsystem or pathway that their identifiers have in BiGG, VMH, KEGG or MetaCyc, so a group may be only a fragment of its pathway.

reaction | equation | compartment | EC | gene rule | PMID
Alcohol dehydrogenase (ethanol, NADP) | Ethanol + NADP+ <-> Acetaldehyde + H+ + NADPH | cytosol | 1.1.1.1, 1.1.1.184, 1.1.1.2, 1.1.1.21, 1.1.1.71 | k141_17_10 or k141_30_33 or k141_87_84 | -
Enolase | D-Glycerate 2-phosphate <-> H2O + Phosphoenolpyruvate | cytosol | 4.2.1.11 | k141_31_76 | -
Pyruvate kinase | ADP + H+ + Phosphoenolpyruvate -> ATP + Pyruvate | cytosol | 2.7.1.40 | k141_137_121 or k141_64_103 | -
L-lactate dehydrogenase | L-Lactate + NAD+ <-> H+ + NADH + Pyruvate | cytosol | 1.1.1.27 | k141_113_11 | -
Pyruvate dehydrogenase | CoA + NAD+ + Pyruvate -> Acetyl-CoA + CO2 + NADH | cytosol | 1.2.1.51, 1.2.4.1, 1.8.1.4, 2.3.1.12 | k141_17_1 or k141_17_3 or k141_57_164 or (k141_158_6 and k141_17_1) or (k141_17_1 and k141_17_3) or (k141_17_1 and k141_57_164) or (k141_17_3 and k141_32_2) or (k141_158_6 and k141_17_1 and k141_32_2) or (k141_158_6 and k141_32_1 and k141_32_2) or (k141_17_1 and k141_17_3 and k141_32_2) or (k141_17_3 and k141_32_1 and k141_32_2) | -
Pyruvate-ferredoxin oxidoreductase | CoA + 2 Oxidized ferredoxin + Pyruvate -> Acetyl-CoA + CO2 + 2 Reduced ferredoxin + H+ | cytosol | 1.2.7.1, 1.2.7.11 | k141_175_23 or (k141_104_40 and k141_104_41 and k141_104_42 and k141_175_23) | -
Glucose-1-phosphatase | D-Glucose 1-phosphate + H2O -> D-Glucose + Phosphate | cytosol | 3.1.3.10 | k141_128_69 or k141_17_87 | -
Aldose 1-epimerase (glucose) | D-Glucose (glc__bD_c) <-> D-Glucose (glc__D_c) | cytosol | - | k141_159_66 or k141_175_49 | -
GalMr_2 | Alpha D-glucose <-> D-Glucose | cytosol | - | k141_88_11 | -
Hexokinase (D-glucose:ATP) | ATP + D-Glucose -> ADP + D-Glucose 6-phosphate + H+ | cytosol | 2.7.1.1, 2.7.1.2 | k141_128_3 or k141_137_143 or k141_159_97 | -
Glucose-6-phosphate isomerase | D-Glucose 6-phosphate <-> D-Fructose 6-phosphate | cytosol | 5.3.1.9 | k141_161_20 | -
Glucose 6 phosphate isomerase | Beta D glucose 6 phosphate <-> D-Fructose 6-phosphate | cytosol | 5.3.1.9 | k141_161_20 | -
Phosphofructokinase | ATP + D-Fructose 6-phosphate -> ADP + D-Fructose 1,6-bisphosphate + H+ | cytosol | 2.7.1.11 | k141_109_11 or k141_159_53 or k141_64_101 or (k141_159_53 and k141_64_101) | -
Fructose-bisphosphate aldolase | D-Fructose 1,6-bisphosphate <-> Dihydroxyacetone phosphate + Glyceraldehyde 3-phosphate | cytosol | 4.1.2.13 | k141_176_11 or k141_40_132 | -
Triose-phosphate isomerase | Dihydroxyacetone phosphate <-> Glyceraldehyde 3-phosphate | cytosol | 5.3.1.1 | k141_137_204 or k141_30_55 | -
Glyceraldehyde-3-phosphate dehydrogenase | Glyceraldehyde 3-phosphate + NAD+ + Phosphate <-> 3-Phospho-D-glyceroyl phosphate + H+ + NADH | cytosol | 1.2.1.12, 1.2.1.59 | k141_27_40 | -
Phosphoglycerate kinase | 3-Phospho-D-glycerate + ATP <-> 3-Phospho-D-glyceroyl phosphate + ADP | cytosol | 2.7.2.3 | k141_137_204 | -
GD3P2 | Glyceraldehyde 3-phosphate + H2O + NADP+ -> 3-Phospho-D-glycerate + 2 H+ + NADPH | cytosol | - | k141_96_12 | -
Phosphoglycerate mutase | D-Glycerate 2-phosphate <-> 3-Phospho-D-glycerate | cytosol | 5.4.2.1, 5.4.2.11, 5.4.2.12 | k141_128_44 or k141_27_13 or k141_27_56 or k141_53_138 | -
Fructose-bisphosphatase | D-Fructose 1,6-bisphosphate + H2O -> D-Fructose 6-phosphate + Phosphate | cytosol | 3.1.3.11 | k141_17_87 or k141_53_66 or k141_74_2 | -
Glucose-6-phosphateisomerase,glycosome | Alpha-D-glucose 6 phosphate <-> D-Fructose 6-phosphate | cytosol | - | k141_161_20 | -
Glucose-1-phosphatase | D-Glucose 1-phosphate + H2O -> D-Glucose + Phosphate | periplasm | 3.1.3.10 | k141_88_3 | -
Glycine-cleavage complex | Dihydrolipolprotein H2S2X + NAD+ -> H+ + Lipoylprotein S2X + NADH | cytosol | 1.8.1.4 | k141_158_6 or k141_17_3 or (k141_103_165 and k141_148_10 and k141_17_3) | -
Glucose-1-phosphate adenylyltransferase | ATP + D-Glucose 1-phosphate + H+ -> ADPglucose + Diphosphate | cytosol | 2.7.7.27 | k141_6_7 | -
Glucokinase/hexokinase (glc-A) | ATP + Alpha D-glucose -> ADP + Alpha-D-glucose 6 phosphate + H+ | cytosol | - | k141_128_3 | -
Phosphoglucomutase | D-Glucose 1-phosphate <-> Alpha-D-glucose 6 phosphate | cytosol | 5.4.2.2, 5.4.2.5 | k141_168_26 | -
Phosphoenolpyruvate carboxykinase (GTP) | GTP + Oxaloacetate -> CO2 + GDP + Phosphoenolpyruvate | cytosol | 4.1.1.32 | k141_64_135 | -
1,4-alpha-glucan branching enzyme (glycogen -> bglycogen) | Glycogen C6H10O5 -> Branching glycogen | cytosol | 2.4.1.18 | k141_101_15 | -
Glycogen debranching enzyme (bglycogen -> glycogen) | Branching glycogen -> Glycogen C6H10O5 | cytosol | 2.4.1.18 | - | -

Subsystem: Glycolysis / Gluconeogenesis